Glycine, serine and threonine metabolism - Arthrobacter sp. ERGS1:01
KEGG pathway are00260
Organism: Arthrobacter sp. ERGS1:01 (Prokaryotes > Bacteria > Actinomycetota > Arthrobacter)
Projected from a reference pathway through KEGG orthologs, so not all of it need apply to this organism.
Class: Metabolism > Amino acid metabolism

Serine is derived from 3-phospho-D-glycerate, an intermediate of glycolysis, and glycine is derived from serine. Threonine is an essential amino acid, which animals cannot synthesize. In bacteria and plants, threonine is derived from aspartate.

Threonine biosynthesis, aspartate => homoserine => threonine (module M00018, complete in this genome)
(1) L-Aspartate => 4-Phospho-L-aspartate. ATP + L-Aspartate <=> ADP + 4-Phospho-L-aspartate (R00480, EC 2.7.2.4). Catalysed by aspartate kinase: AL755_01565.
(2) 4-Phospho-L-aspartate => L-Aspartate 4-semialdehyde. L-Aspartate 4-semialdehyde + Orthophosphate + NADP+ <=> 4-Phospho-L-aspartate + NADPH + H+ (R02291, EC 1.2.1.11). Catalysed by aspartate-semialdehyde dehydrogenase: AL755_18970.
(3) L-Aspartate 4-semialdehyde <=> L-Homoserine. L-Homoserine + NAD+ <=> L-Aspartate 4-semialdehyde + NADH + H+ (R01773, EC 1.1.1.3). Catalysed by homoserine dehydrogenase: AL755_15765, AL755_09255. Alternatively: L-Homoserine + NADP+ <=> L-Aspartate 4-semialdehyde + NADPH + H+ (R01775, EC 1.1.1.3). Catalysed by homoserine dehydrogenase: AL755_15765, AL755_09255.
(4) L-Homoserine => O-Phospho-L-homoserine. ATP + L-Homoserine <=> ADP + O-Phospho-L-homoserine (R01771, EC 2.7.1.39). Catalysed by homoserine kinase: AL755_15755.
(5) O-Phospho-L-homoserine => L-Threonine. O-Phospho-L-homoserine + H2O <=> L-Threonine + Orthophosphate (R01466, EC 4.2.3.1). Catalysed by threonine synthase: AL755_15760.

Serine biosynthesis, glycerate-3P => serine (module M00020, complete in this genome)
(1) 3-Phospho-D-glycerate <=> 3-Phosphonooxypyruvate. 3-Phospho-D-glycerate + NAD+ <=> 3-Phosphonooxypyruvate + NADH + H+ (R01513, EC 1.1.1.95). Catalysed by D-3-phosphoglycerate dehydrogenase / 2-oxoglutarate reductase: AL755_15250.
(2) 3-Phosphonooxypyruvate <=> O-Phospho-L-serine. O-Phospho-L-serine + 2-Oxoglutarate <=> 3-Phosphonooxypyruvate + L-Glutamate (R04173, EC 2.6.1.52). Catalysed by phosphoserine aminotransferase: AL755_04710.
(3) O-Phospho-L-serine => L-Serine. O-Phospho-L-serine + H2O <=> L-Serine + Orthophosphate (R00582, EC 3.1.3.3). Catalysed by phosphoserine phosphatase: AL755_11575.

Glycine cleavage system (module M00621, complete in this genome)
(1) Glycine + Lipoylprotein <=> [Protein]-S8-aminomethyldihydrolipoyllysine + CO2 (R03425, EC 1.4.4.2). Catalysed by glycine cleavage system P protein (glycine dehydrogenase): AL755_08135, AL755_17770; glycine cleavage system P protein (glycine dehydrogenase) subunit 1: AL755_09610; glycine cleavage system P protein (glycine dehydrogenase) subunit 2: AL755_09615.
(2) [Protein]-S8-aminomethyldihydrolipoyllysine + Tetrahydrofolate <=> Dihydrolipoylprotein + 5,10-Methylenetetrahydrofolate + Ammonia (R04125, EC 2.1.2.10). Catalysed by glycine cleavage system T protein (aminomethyltransferase): AL755_08690, AL755_17765.
(3) Dihydrolipoylprotein => Lipoylprotein. Dihydrolipoylprotein + NAD+ <=> Lipoylprotein + NADH + H+ (R03815, EC 1.8.1.4). Catalysed by dihydrolipoyl dehydrogenase: AL755_08680.
(4) From the substrate of step 2: Glycine + Tetrahydrofolate => Ammonia + 5,10-Methylenetetrahydrofolate. Glycine + Tetrahydrofolate + NAD+ <=> 5,10-Methylenetetrahydrofolate + Ammonia + CO2 + NADH + H+ (R01221, EC 1.4.1.27). Catalysed by glycine cleavage system P protein (glycine dehydrogenase): AL755_08135, AL755_17770; glycine cleavage system P protein (glycine dehydrogenase) subunit 1: AL755_09610; glycine cleavage system P protein (glycine dehydrogenase) subunit 2: AL755_09615; dihydrolipoyl dehydrogenase: AL755_08680; glycine cleavage system T protein (aminomethyltransferase): AL755_08690, AL755_17765; glycine cleavage system H protein: AL755_08105, AL755_17760.

Betaine degradation, bacteria, betaine => pyruvate (module M00975, partly present)
(1) Betaine => N,N-Dimethylglycine. Reaction R13016. No gene is listed for this step.
(2) N,N-Dimethylglycine => Sarcosine. Reaction R01564 or R01565 or R13028. No gene is listed for this step.
(3) Sarcosine => Glycine. Sarcosine + H2O + Oxygen <=> Glycine + Formaldehyde + Hydrogen peroxide (R00610, EC 1.5.3.1). Catalysed by sarcosine oxidase: AL755_03445.
(4) Glycine <=> L-Serine. 5,10-Methylenetetrahydrofolate + Glycine + H2O <=> Tetrahydrofolate + L-Serine (R00945, EC 2.1.2.1). Catalysed by glycine hydroxymethyltransferase: AL755_05470, AL755_17755.
(5) L-Serine => Pyruvate. L-Serine <=> Pyruvate + Ammonia (R00220, EC 4.3.1.17, 4.3.1.19). Catalysed by L-serine dehydratase: AL755_16160, AL755_17750; threonine dehydratase: AL755_10955, AL755_05685.

Further reactions
* N(alpha)-Acetyl-L-2,4-diaminobutyrate => L-2,4-Diaminobutanoate. N(alpha)-Acetyl-L-2,4-diaminobutyrate + H2O <=> L-2,4-Diaminobutanoate + Acetate (R09801, EC 3.5.1.125). Catalysed by N2-acetyl-L-2,4-diaminobutanoate deacetylase: AL755_13110.
* L-Serine + L-Homocysteine => L-Cystathionine. L-Serine + L-Homocysteine <=> L-Cystathionine + H2O (R01290, EC 4.2.1.22). Catalysed by cystathionine beta-synthase: AL755_19185.
* Betaine aldehyde => Betaine. Betaine aldehyde + NAD+ + H2O <=> Betaine + NADH + 2 H+ (R02565, EC 1.2.1.8). Catalysed by betaine-aldehyde dehydrogenase: AL755_19420, AL755_11115.
* Betaine aldehyde => Betaine. Betaine aldehyde + NADP+ + H2O <=> Betaine + NADPH + 2 H+ (R02566, EC 1.2.1.8). Catalysed by betaine-aldehyde dehydrogenase: AL755_19420, AL755_11115.
* L-2,4-Diaminobutanoate => 1,3-Diaminopropane. L-2,4-Diaminobutanoate <=> 1,3-Diaminopropane + CO2 (R07650, EC 4.1.1.86). Catalysed by L-2,4-diaminobutyrate decarboxylase: AL755_07960.
* (2S,3S)-2-Acetamido-3-hydroxy-4-aminobutyrate => 4-Amino-L-allothreonine. (2S,3S)-2-Acetamido-3-hydroxy-4-aminobutyrate + H2O <=> 4-Amino-L-allothreonine + Acetate (R13639, EC 3.5.1.125). Catalysed by N2-acetyl-L-2,4-diaminobutanoate deacetylase: AL755_13110.
* L-Threonine <=> Glycine. L-Threonine <=> Glycine + Acetaldehyde (R00751, EC 4.1.2.48). Catalysed by threonine aldolase: AL755_08945.
* Glycine <=> L-2-Amino-3-oxobutanoic acid. Acetyl-CoA + Glycine <=> CoA + L-2-Amino-3-oxobutanoic acid (R00371, EC 2.3.1.29). Catalysed by glycine C-acetyltransferase: AL755_06700.
* Aminoacetone => Methylglyoxal. Aminoacetone + H2O + Oxygen <=> Methylglyoxal + Ammonia + Hydrogen peroxide (R02529, EC 1.4.3.21). Catalysed by primary-amine oxidase: AL755_05495, AL755_03955, tynA (AL755_14060), tynA (AL755_02220), AL755_13940.
* Glycine <=> Glyoxylate. Glycine + 2-Oxoglutarate <=> Glyoxylate + L-Glutamate (R00372, EC 2.6.1.44). Catalysed by alanine-glyoxylate transaminase / serine-glyoxylate transaminase / serine-pyruvate transaminase: AL755_05205.
* Glycine <=> L-Allothreonine. L-Allothreonine <=> Glycine + Acetaldehyde (R06171, EC 4.1.2.48). Catalysed by threonine aldolase: AL755_08945.
* L-Threonine => 2-Oxobutanoate. L-Threonine <=> 2-Oxobutanoate + Ammonia (R00996, EC 4.3.1.19). Catalysed by threonine dehydratase: AL755_10955, AL755_05685.
* L-Threonine => L-2-Amino-3-oxobutanoic acid. L-Threonine + NAD+ <=> L-2-Amino-3-oxobutanoic acid + NADH + H+ (R01465, EC 1.1.1.103). Catalysed by threonine 3-dehydrogenase: tdh (AL755_06695).
* L-Serine <=> Hydroxypyruvate. L-Serine + Pyruvate <=> Hydroxypyruvate + L-Alanine (R00585, EC 2.6.1.51). Catalysed by alanine-glyoxylate transaminase / serine-glyoxylate transaminase / serine-pyruvate transaminase: AL755_05205.
* L-Serine <=> Glycine. L-Serine + Glyoxylate <=> Hydroxypyruvate + Glycine (R00588, EC 2.6.1.45). Catalysed by alanine-glyoxylate transaminase / serine-glyoxylate transaminase / serine-pyruvate transaminase: AL755_05205.
* L-Serine <=> D-Serine (R00589, EC 5.1.1.10). Catalysed by amino-acid racemase: AL755_01450; amino-acid racemase: AL755_09265.
* L-Serine => L-Cysteine. L-Serine + Hydrogen sulfide <=> L-Cysteine + H2O (R00891, EC 4.2.1.22). Catalysed by cystathionine beta-synthase: AL755_19185.
* L-Serine => L-Tryptophan. L-Serine + Indoleglycerol phosphate <=> L-Tryptophan + D-Glyceraldehyde 3-phosphate + H2O (R02722, EC 4.2.1.20). Catalysed by tryptophan synthase alpha chain: AL755_09180; tryptophan synthase beta chain: AL755_09175.
* D-Glycerate <=> Hydroxypyruvate. D-Glycerate + NAD+ <=> Hydroxypyruvate + NADH + H+ (R01388, EC 1.1.1.81). Catalysed by glyoxylate/hydroxypyruvate reductase: AL755_14445.
* D-Glycerate <=> Hydroxypyruvate. D-Glycerate + NADP+ <=> Hydroxypyruvate + NADPH + H+ (R01392, EC 1.1.1.79, 1.1.1.81). Catalysed by glyoxylate/hydroxypyruvate reductase: AL755_14445.
* D-Glycerate => 2-Phospho-D-glycerate. D-Glycerate + ATP <=> 2-Phospho-D-glycerate + ADP (R08572, EC 2.7.1.165). Catalysed by glycerate 2-kinase: AL755_10440, AL755_00610.
* 2-Phospho-D-glycerate <=> 3-Phospho-D-glycerate (R01518, EC 5.4.2.11). Catalysed by 2,3-bisphosphoglycerate-dependent phosphoglycerate mutase: AL755_02640.

Modules complete in this genome
* Serine biosynthesis, glycerate-3P => serine (M00020)
* Threonine biosynthesis, aspartate => homoserine => threonine (M00018)
* Glycine cleavage system (M00621)
